Nucleotides and nucleic acids in an organism or community that the file does not name
Subsystem of SRR9220047.asm1 (Gibbons-Lab/2021_microbiome_course_data), a genome-scale metabolic model of an organism or community that the file does not name. It holds 10 reactions and 7 genes.
The model file names no subsystems; reactions are grouped by the subsystem or pathway that their identifiers have in BiGG, VMH, KEGG or MetaCyc, so a group may be only a fragment of its pathway.

1. Deoxycytidine kinase, EC 2.7.1.145, 2.7.1.213, 2.7.1.74
   ATP + Deoxycytidine => ADP + DCMP + H+  (cytosol)
   Genes: k141_174_6

2. Deoxyinosine kinase
   ATP + Deoxyinosine => ADP + DIMP C10H12N4O7P + H+  (cytosol)
   Genes: k141_55_23

3. NAD kinase  GTP, EC 2.7.1.23
   GTP + NAD+ => GDP + H+ + NADP+  (cytosol)
   Genes: k141_116_39

4. NAD kinase  dATP, EC 2.7.1.23
   DATP + NAD+ => DADP + H+ + NADP+  (cytosol)
   Genes: k141_116_39

5. NAD kinase  dGTP, EC 2.7.1.23
   DGTP + NAD+ => DGDP + H+ + NADP+  (cytosol)
   Genes: k141_116_39

6. NAD kinase  dCTP, EC 2.7.1.23
   DCTP + NAD+ => DCDP + H+ + NADP+  (cytosol)
   Genes: k141_116_39

7. NAD kinase  dTTP, EC 2.7.1.23
   DTTP + NAD+ => DTDP + H+ + NADP+  (cytosol)
   Genes: k141_116_39

8. Phosphoribosylformylglycinamidine synthase, EC 6.3.5.3
   ATP + N2-Formyl-N1-(5-phospho-D-ribosyl)glycinamide + L-Glutamine + H2O => ADP + 2-(Formamido)-N1-(5-phospho-D-ribosyl)acetamidine + L-Glutamate + 2 H+ + Phosphate  (cytosol)
   Genes: k141_180_67 and k141_180_68 and k141_180_69

9. Phosphoribosylaminoimidazole synthetase, EC 6.3.3.1
   ATP + 2-(Formamido)-N1-(5-phospho-D-ribosyl)acetamidine => ADP + 5-amino-1-(5-phospho-D-ribosyl)imidazole + H+ + Phosphate  (cytosol)
   Genes: k141_180_65

10. Uricase, EC 1.7.3.3
   2 H2O + O2 + Urate => Allantoin + CO2 + Hydrogen peroxide  (cytosol)

Genes: k141_174_6, k141_55_23, k141_116_39, k141_180_65, k141_180_67, k141_180_68, k141_180_69